One subsystem of iAI558 (Fxe/biomodels), a genome-scale metabolic model of an organism or community that the file does not name: 121 reactions and 122 genes.

1. O-Phospho-4-hydroxy-L-threonine phospho-lyase (adding water), EC 4.2.3.1
   H2O + 4-(Phosphonooxy)-L-threonine -> Orthophosphoric-acid + H+ + 4-Hydroxy-L-threonine  (cytoplasm)
   Genes: (Moth_1306) or (Moth_1998)

2. Carbamoyl-phosphate:L-ornithine carbamoyltransferase, EC 2.1.3.3
   2,5-Diaminopentanoate + carbamoyl-phosphate <-> Orthophosphoric-acid + 2 H+ + Citrulline  (cytoplasm)
   Genes: (Moth_1996) or (Moth_2286)

3. L-Citrulline:L-aspartate ligase (AMP-forming), EC 6.3.4.5
   Adenosine-5'-triphosphate + Aspartic acid + Citrulline <-> Adenosine-5'-phosphate + Pyrophosphate + l-arginino-succinate  (cytoplasm)
   Genes: Moth_2285

4. N-(L-Argininosuccinate) arginie-lyase, EC 4.3.2.1
   l-arginino-succinate <-> L-Arginine + trans-Butenedioic-acid  (cytoplasm)
   Genes: Moth_2284

5. arginine decarboxylase, EC 4.1.1.19
   L-Arginine + H+ -> Carbon-dioxide + (4-Aminobutyl)-guanidine  (cytoplasm)
   Genes: Moth_2265

6. Agmatine amidinohydrolase, EC 3.5.3.11
   H2O + (4-Aminobutyl)-guanidine <-> Putrescine + Carbamide  (cytoplasm)
   Genes: Moth_1815

7. S-Adenosylmethioninamine:putrescine 3-aminopropyltransferase, EC 2.5.1.16
   S-Adenosyl-(5')-3-methylthiopropylamine + Putrescine <-> H+ + Methylthioadenosine + N-(3-Aminopropyl)-1,4-butane-diamine  (cytoplasm)
   Genes: Moth_1816

8. L-Arginine amidinohydrolase, EC 3.5.3.1
   H2O + L-Arginine <-> 2,5-Diaminopentanoate + Carbamide  (cytoplasm)
   Genes: Moth_1747

9. N2-Acetyl-L-ornithine amidohydrolase, EC 3.5.1.14
   H2O + N-acetyl-L-ornithine <-> Acetate + 2,5-Diaminopentanoate  (cytoplasm)
   Genes: (Moth_1646) or (Moth_0710)

10. cysteine synthase (Thiosulfate), EC 4.2.99.8
   O3-Acetyl-L-serine + Reduced thioredoxin + H2S2O3 <-> L-Cysteine + Acetate + Oxidized thioredoxin + Sulfite  (cytoplasm)
   Genes: (Moth_1706) or (Moth_1971) or (Moth_2000)

11. O-Acetyl-L-homoserine succinate-lyase (adding cysteine), EC 2.5.1.49
   L-Cysteine + O-Acetyl-L-homoserine <-> H+ + Acetate + L-Cystathionine  (cytoplasm)
   Genes: Moth_1989

12. Cystathionine L-homocysteine-lyase (deaminating), EC 4.4.1.8
   H2O + L-Cystathionine -> Pyroracemic-acid + Ammonium + L-2-Amino-4-mercaptobutyric-acid  (cytoplasm)
   Genes: Moth_1990

13. 5-Methyltetrahydrofolate:L-homocysteine S-methyltransferase, EC 2.1.1.13
   5-Methyltetrahydrofolate + L-2-Amino-4-mercaptobutyric-acid <-> L-Methionine + 5-6-7-8-Tetrahydrofolate  (cytoplasm)
   Genes: (Moth_1207) or (Moth_1311) or (Moth_1318) or (Moth_2115) or (Moth_0385)

14. ATP:L-methione S-adenosyltransferase, EC 2.5.1.6
   H2O + Adenosine-5'-triphosphate + L-Methionine -> Pyrophosphate + Orthophosphoric-acid + S-Adenosyl-L-methionine  (cytoplasm)
   Genes: Moth_0894

15. adenosylmethionine decarboxylase, EC 4.1.1.50
   H+ + S-Adenosyl-L-methionine -> Carbon-dioxide + S-Adenosyl-(5')-3-methylthiopropylamine  (cytoplasm)
   Genes: Moth_1282

16. HCO3 equilibration reaction, EC 4.2.1.1
   H+ + Bicarbonate <-> H2O + Carbon-dioxide  (cytoplasm)
   Genes: Moth_1227

17. Phosphoenolpyruvate:3-phosphoshikimate, EC 2.5.1.19
   Phosphoenolpyruvate + shikimate-3-phosphate <-> Orthophosphoric-acid + H+ + 5-O-1-Carboxyvinyl-3-phosphoshikimate  (cytoplasm)
   Genes: Moth_1332

18. 5-O-(1-Carboxyvinyl)-3-phosphoshikimate phosphate-lyase, EC 4.2.3.5
   5-O-1-Carboxyvinyl-3-phosphoshikimate -> Orthophosphoric-acid + H+ + Chorismic-acid  (cytoplasm)
   Genes: Moth_1557

19. Chorismate pyruvate-lyase (amino-accepting), EC 4.1.3.27
   L-Glutamine + Chorismic-acid -> L-Glutamate + H+ + Pyroracemic-acid + 2-Aminobenzoate  (cytoplasm)
   Genes: Moth_1341 and Moth_1342

20. N-(5-Phospho-D-ribosyl)anthranilate:pyrophosphate, EC 2.4.2.18
   5-phosphoribosyl-1-pyrophosphate + 2-Aminobenzoate -> Pyrophosphate + N-(5-phospho-beta-D-ribosyl)-anthranilate  (cytoplasm)
   Genes: Moth_1340

21. N-(5-Phospho-beta-D-ribosyl)anthranilate ketol-isomerase, EC 5.3.1.24
   N-(5-phospho-beta-D-ribosyl)-anthranilate <-> 1-2-Carboxyphenylamino-1-deoxy-D-ribulose5-phosphate  (cytoplasm)
   Genes: Moth_1338

22. 1-(2-Carboxyphenylamino)-1-deoxy-D-ribulose-5-phosphate, EC 4.1.1.48
   H+ + 1-2-Carboxyphenylamino-1-deoxy-D-ribulose5-phosphate -> H2O + Carbon-dioxide + 1-(indol-3-yl)glycerol-3-phosphate  (cytoplasm)
   Genes: Moth_1339

23. L-Serine hydro-lyase (adding indoleglycerol-phosphate), EC 4.2.1.20
   L-Serine + 1-(indol-3-yl)glycerol-3-phosphate <-> H2O + L-Tryptophan + Glyceraldehyde-3-phosphate  (cytoplasm)
   Genes: Moth_1336 and Moth_1337

24. Pyridoxal-5-phosphate synthase, EC 1.4.3.5
   L-Glutamine + Glyceraldehyde-3-phosphate + ribose-5-phosphate -> 3 H2O + L-Glutamate + Pyridoxal 5'-phosphate + Orthophosphoric-acid + H+  (cytoplasm)
   Genes: Moth_0009

25. Acetyl-CoA:L-glutamate N-acetyltransferase, EC 2.3.1.1
   L-Glutamate + Acetyl-coenzyme A -> CoenzymeA + H+ + N-Acetyl-L-glutamic-acid  (cytoplasm)
   Genes: Moth_2289

26. acetylglutamate kinase, EC 2.7.2.8
   Adenosine-5'-triphosphate + H+ + N-Acetyl-L-glutamic-acid <-> Adenosine-5'-diphosphate + n-acetylglutamyl-phosphate  (cytoplasm)
   Genes: Moth_2288

27. N-Acetyl-L-glutamate-5-semialdehyde:NADP+ 5-oxidoreductase, EC 1.2.1.38
   Nicotinamideadeninedinucleotidephosphate-reduced + n-acetylglutamyl-phosphate -> Nicotinamideadeninedinucleotidephosphate + Orthophosphoric-acid + 2-Acetamido-5-oxopentanoate  (cytoplasm)
   Genes: Moth_2290

28. acetylornithine transaminase, EC 2.6.1.11
   N-acetyl-L-ornithine + alpha-Ketoglutaric-acid <-> L-Glutamate + 2-Acetamido-5-oxopentanoate  (cytoplasm)
   Genes: Moth_2287

29. aspartate transaminase, EC 2.6.1.1
   Aspartic acid + alpha-Ketoglutaric-acid <-> L-Glutamate + keto-Oxaloacetate  (cytoplasm)
   Genes: (Moth_1188) or (Moth_1490) or (Moth_0017)

30. 4-Hydroxy-L-glutamate:2-oxoglutarate aminotransferase, EC 2.6.1.23
   alpha-Ketoglutaric-acid + L-erythro-4-Hydroxyglutamate <-> L-Glutamate + D-4-Hydroxy-2-oxoglutarate  (cytoplasm)
   Genes: (Moth_1188) or (Moth_1490) or (Moth_0017)

31. L-Glutamate:ammonia ligase (ADP-forming), EC 6.3.1.2
   Adenosine-5'-triphosphate + L-Glutamate + Ammonium -> L-Glutamine + Orthophosphoric-acid + H+ + Adenosine-5'-diphosphate  (cytoplasm)
   Genes: (Moth_1294) or (Moth_1297) or (Moth_1764) or (Moth_2299)

32. ATP:L-aspartate 4-phosphotransferase, EC 2.7.2.4
   Adenosine-5'-triphosphate + Aspartic acid + H+ <-> Adenosine-5'-diphosphate + L-4-Aspartyl-phosphate  (cytoplasm)
   Genes: (Moth_1067) or (Moth_1304)

33. L-Aspartate-4-semialdehyde:NADP+ oxidoreductase (phosphorylating), EC 1.2.1.11
   Nicotinamideadeninedinucleotidephosphate-reduced + L-4-Aspartyl-phosphate -> Nicotinamideadeninedinucleotidephosphate + Orthophosphoric-acid + L-Aspartate4-semialdehyde  (cytoplasm)
   Genes: Moth_1066

34. L-Aspartate-4-semialdehyde hydro-lyase (adding pyruvate and, EC 4.2.1.52
   Pyroracemic-acid + L-Aspartate4-semialdehyde -> 2 H2O + H+ + 2-3-Dihydrodipicolinate  (cytoplasm)
   Genes: (Moth_1068) or (Moth_0631)

35. 2,3,4,5-Tetrahydrodipicolinate:NADP+ oxidoreductase, EC 1.3.1.26
   Nicotinamideadeninedinucleotidephosphate + tetrahydrodipicolinate <-> Nicotinamideadeninedinucleotidephosphate-reduced + H+ + 2-3-Dihydrodipicolinate  (cytoplasm)
   Genes: Moth_1063

36. L-Glutamate-5-semialdehyde:NADP+ 5-oxidoreductase (phosphorylationg), EC 1.2.1.41
   Nicotinamideadeninedinucleotidephosphate-reduced + L-gamma-glutamyl-5-phosphate -> Nicotinamideadeninedinucleotidephosphate + Orthophosphoric-acid + L-glutamate-gamma-semialdehyde  (cytoplasm)
   Genes: Moth_0563

37. L-glutamate 5-semialdehyde dehydratase (spontaneous)
   L-glutamate-gamma-semialdehyde -> H2O + H+ + 1-Pyrroline-5-carboxylate  (cytoplasm)

38. L-Proline:NAD+ 5-oxidoreductase, EC 1.5.1.2
   L-Proline + Nicotinamideadeninedinucleotide <-> H+ + Nicotinamideadeninedinucleotide-reduced + 1-Pyrroline-5-carboxylate  (cytoplasm)
   Genes: Moth_0860

39. glycine-cleavage complex, EC 1.8.1.4
   Nicotinamideadeninedinucleotide + Dihydrolipoylprotein <-> H+ + Nicotinamideadeninedinucleotide-reduced + Lipoylprotein  (cytoplasm)
   Genes: (Moth_1942 and Moth_1943 and Moth_1944 and Moth_1945) or (Moth_1763)

40. glycine-cleavage complex, EC 1.4.4.2
   Glycine + H+ + Lipoylprotein -> Carbon-dioxide + S-Aminomethyldihydrolipoylprotein  (cytoplasm)
   Genes: Moth_1942 and Moth_1943

41. glycine cleavage complex, EC 2.1.2.10
   S-Aminomethyldihydrolipoylprotein + 5-6-7-8-Tetrahydrofolate -> 5-10-Methylenetetrahydrofolate + Ammonium + Dihydrolipoylprotein  (cytoplasm)
   Genes: Moth_1944 and Moth_1945

42. glycine hydroxymethyltransferase, reversible, EC 2.1.2.1
   H2O + Glycine + 5-10-Methylenetetrahydrofolate <-> L-Serine + 5-6-7-8-Tetrahydrofolate  (cytoplasm)
   Genes: Moth_2390

43. serine O-acetyltransferase, EC 2.3.1.30
   L-Serine + Acetyl-coenzyme A -> CoenzymeA + O3-Acetyl-L-serine  (cytoplasm)
   Genes: Moth_2485

44. O3-Acetyl-L-serine acetate-lyase (adding hydrogen sulfide), EC 2.5.1.47
   O3-Acetyl-L-serine + Hydrogen Sulfide -> L-Cysteine + H+ + Acetate  (cytoplasm)
   Genes: (Moth_1706) or (Moth_1971) or (Moth_2000)

45. membrane alanyl aminopeptidase, EC 3.4.11.2
   H2O + L-Cysteinylglycine <-> L-Cysteine + Glycine  (cytoplasm)
   Genes: (Moth_2438) or (Moth_1539) or (Moth_1771)

46. L-Cysteine L-homocysteine-lyase (deaminating), EC 4.4.1.1
   H2O + L-Cysteine -> Pyroracemic-acid + Ammonium + Hydrogen Sulfide  (cytoplasm)
   Genes: Moth_1990

47. O-Acetyl-L-homoserine acetate-lyase (adding methanethiol), EC 2.5.1.49
   Hydrogen Sulfide + O-Acetyl-L-homoserine -> H+ + Acetate + L-2-Amino-4-mercaptobutyric-acid  (cytoplasm)
   Genes: Moth_1309

48. O-Succinyl-L-homoserine succinate-lyase (adding cysteine), EC 2.5.1.48
   Hydrogen Sulfide + O-Succinyl-L-homoserine <-> H+ + L-2-Amino-4-mercaptobutyric-acid + Ethylenesuccinic-acid  (cytoplasm)
   Genes: Moth_1309

49. O-Succinyl-L-homoserine succinate-lyase (adding cysteine), EC 2.5.1.48
   H+ + L-Cystathionine + Ethylenesuccinic-acid <-> L-Cysteine + O-Succinyl-L-homoserine  (cytoplasm)
   Genes: Moth_1989

50. O-Succinyl-L-homoserine succinate-lyase (adding cysteine), EC 2.5.1.48
   H2O + O-Succinyl-L-homoserine -> H+ + alpha-Ketobutyrate + Ammonium + Ethylenesuccinic-acid  (cytoplasm)
   Genes: Moth_1989

51. 2-aceto-2-hydroxybutanoate synthase, EC 2.2.1.6
   H+ + alpha-Ketobutyrate + Pyroracemic-acid -> S-2-Aceto-2-hydroxybutanoate + Carbon-dioxide  (cytoplasm)
   Genes: Moth_2256 and Moth_2257 and Moth_2258

52. ketol-acid reductoisomerase (2-Acetolactate), EC 1.1.1.86
   Nicotinamideadeninedinucleotidephosphate-reduced + H+ + S-2-Aceto-2-hydroxybutanoate <-> Nicotinamideadeninedinucleotidephosphate + R-2-3-Dihydroxy-3-methylpentanoate  (cytoplasm)
   Genes: Moth_1350

53. (R)-2,3-Dihydroxy-3-methylpentanoate hydro-lyase, EC 4.2.1.9
   R-2-3-Dihydroxy-3-methylpentanoate -> H2O + 2-keto-3-methyl-valerate  (cytoplasm)
   Genes: Moth_2259

54. L-Isoleucine:2-oxoglutarate aminotransferase, EC 2.6.1.42
   L-Isoleucine + alpha-Ketoglutaric-acid <-> L-Glutamate + 2-keto-3-methyl-valerate  (cytoplasm)
   Genes: Moth_2260

55. ATP:L-glutamate 5-phosphotransferase, EC 2.7.2.11
   Adenosine-5'-triphosphate + L-Glutamate + H+ <-> Adenosine-5'-diphosphate + L-gamma-glutamyl-5-phosphate  (cytoplasm)
   Genes: Moth_0562

56. ATP:L-homoserine O-phosphotransferase, EC 2.7.1.39
   Adenosine-5'-triphosphate + 2-Amino-4-hydroxybutyric-acid <-> Adenosine-5'-diphosphate + O-Phospho-L-homoserine  (cytoplasm)
   Genes: Moth_1305

57. ATP:shikimate 3-phosphotransferase, EC 2.7.1.71
   Adenosine-5'-triphosphate + 3,4,5-Trihydroxy-1-cyclohexenecarboxylic-acid <-> Adenosine-5'-diphosphate + shikimate-3-phosphate  (cytoplasm)
   Genes: Moth_1556

58. Threonine synthase, EC 4.2.3.1
   H2O + O-Phospho-L-homoserine -> L-Threonine + Orthophosphoric-acid + H+  (cytoplasm)
   Genes: (Moth_1306) or (Moth_1998)

59. 5-Amino-2-oxopentanoate:2-oxoglutarate aminotransferase, EC 2.6.1.9
   alpha-Ketoglutaric-acid + L-histidinol-phosphate <-> L-Glutamate + imidazole-acetol-phosphate  (cytoplasm)
   Genes: Moth_0515

60. L-Leucine:2-oxoglutarate aminotransferase, EC 2.6.1.6
   L-Leucine + alpha-Ketoglutaric-acid <-> L-Glutamate + 2-ketoisocaproate  (cytoplasm)
   Genes: Moth_2260

61. N2-Acetyl-L-ornithine:L-glutamate N-acetyltransferase, EC 2.3.1.35
   L-Glutamate + N-acetyl-L-ornithine <-> N-Acetyl-L-glutamic-acid + 2,5-Diaminopentanoate  (cytoplasm)
   Genes: Moth_2289

62. L-Ornithine carboxy-lyase, EC 4.1.1.17
   H+ + 2,5-Diaminopentanoate -> Carbon-dioxide + Putrescine  (cytoplasm)
   Genes: Moth_2265

63. L-Phenylalanine:2-oxoglutarate aminotransferase, EC 2.6.1.1
   L-Phenylalanine + alpha-Ketoglutaric-acid <-> L-Glutamate + 3-Phenyl-2-oxopropanoate  (cytoplasm)
   Genes: Moth_0515

64. succinyldiaminopimelate transaminase, EC 2.6.1.17
   alpha-Ketoglutaric-acid + N-Succinyl-LL-2,6-diaminoheptanedioate <-> L-Glutamate + N-Succinyl-2-L-amino-6-oxoheptanedioate  (cytoplasm)
   Genes: Moth_2287

65. L-Tyrosine:2-oxoglutarate aminotransferase, EC 2.6.1.1
   L-Tyrosine + alpha-Ketoglutaric-acid <-> L-Glutamate + p-hydroxyphenylpyruvate  (cytoplasm)
   Genes: Moth_0515

66. L-Valine:2-oxoglutarate aminotransferase, EC 2.6.1.6
   L-Valine + alpha-Ketoglutaric-acid <-> L-Glutamate + 2-keto-isovalerate  (cytoplasm)
   Genes: Moth_2260

67. 3-Carboxy-3-hydroxy-4-methylpentanoate 3-methyl-2-oxobutanoate-lyase, EC 2.3.3.13
   H2O + Acetyl-coenzyme A + 2-keto-isovalerate -> CoenzymeA + H+ + 3-Hydroxy-4-methyl-3-carboxypentanoate  (cytoplasm)
   Genes: Moth_2255

68. 2-Isopropylmalate hydro-lyase, EC 4.2.1.33
   3-Hydroxy-4-methyl-3-carboxypentanoate <-> H2O + beta-Isopropylmaleate  (cytoplasm)
   Genes: Moth_2253 and Moth_2254

69. 3-Isopropylmalate hydro-lyase, EC 4.2.1.33
   2-D-threo-Hydroxy-3-carboxy-isocaproate <-> H2O + beta-Isopropylmaleate  (cytoplasm)
   Genes: Moth_2253 and Moth_2254

70. phosphoserine transaminase, EC 2.6.1.52
   L-Glutamate + 3-phospho-hydroxypyruvate -> alpha-Ketoglutaric-acid + 3-phospho-serine  (cytoplasm)
   Genes: Moth_0019

71. LL-2,6-diaminoheptanedioate:2-oxoglutarate aminotransferase, EC 2.6.1.83
   alpha-Ketoglutaric-acid + LL-2-6-Diaminoheptanedioate -> H2O + L-Glutamate + H+ + tetrahydrodipicolinate  (cytoplasm)
   Genes: Moth_0889

72. glutamyl-tRNA synthetase, EC 6.1.1.17
   Adenosine-5'-triphosphate + L-Glutamate + H+ + tRNA(Glu) -> Adenosine-5'-phosphate + Pyrophosphate + L-Glutamyl-tRNA(Glu)  (cytoplasm)
   Genes: Moth_1132

73. L-alanine transaminase, EC 2.6.1.2
   L-Alanine + alpha-Ketoglutaric-acid <-> L-Glutamate + Pyroracemic-acid  (cytoplasm)
   Genes: Moth_1490

74. L-Glutamate:NADP+ oxidoreductase (transaminating), EC 1.4.1.13
   2 L-Glutamate + Nicotinamideadeninedinucleotidephosphate <-> Nicotinamideadeninedinucleotidephosphate-reduced + L-Glutamine + H+ + alpha-Ketoglutaric-acid  (cytoplasm)
   Genes: Moth_1949 and Moth_1292

75. 2-Hydroxybutane-1,2,4-tricarboxylate 2-oxoglutarate-lyase, EC 2.3.3.14
   H2O + Acetyl-coenzyme A + alpha-Ketoglutaric-acid -> CoenzymeA + H+ + (R)-2-Hydroxybutane-1,2,4-tricarboxylate  (cytoplasm)
   Genes: Moth_1938

76. L-aspartate:L-glutamine amido-ligase (AMP-forming), EC 6.3.5.4
   H2O + Adenosine-5'-triphosphate + L-Glutamine + Aspartic acid -> L-Glutamate + Adenosine-5'-phosphate + L-Asparagine + Pyrophosphate  (cytoplasm)
   Genes: Moth_1299

77. carbamoyl-phosphate synthase (glutamine-hydrolysing), EC 6.3.5.5
   H2O + 2 Adenosine-5'-triphosphate + L-Glutamine + Bicarbonate -> L-Glutamate + Orthophosphoric-acid + H+ + 2 Adenosine-5'-diphosphate + carbamoyl-phosphate  (cytoplasm)
   Genes: Moth_0881 and Moth_0882

78. Imidazole-glycerol-3-phosphate synthase, EC 2.4.2.-, 4.1.3.-, 4.3.2.
   L-Glutamine + N-(5'-phospho-D-1'-ribulosylformimino)-5-amino-1-(5''-phosphoribosyl)-4-imidazolecarboxamide -> L-Glutamate + H+ + 5-Amino-1-5-Phospho-D-ribosylimidazole-4-carboxamide + d-erythro-imidazole-glycerol-phosphate  (cytoplasm)
   Genes: Moth_2031 and Moth_2033

79. D-erythro-1-(Imidazol-4-yl)glycerol 3-phosphate hydro-lyase, EC 4.2.1.19
   d-erythro-imidazole-glycerol-phosphate -> H2O + imidazole-acetol-phosphate  (cytoplasm)
   Genes: Moth_2034

80. L-Homoserine:NADP+ oxidoreductase, EC 1.1.1.3
   Nicotinamideadeninedinucleotidephosphate + 2-Amino-4-hydroxybutyric-acid <-> Nicotinamideadeninedinucleotidephosphate-reduced + H+ + L-Aspartate4-semialdehyde  (cytoplasm)
   Genes: Moth_1307

81. 2,3-Dihydroxy-3-methylbutanoate:NADP+ oxidoreductase (isomerizing), EC 1.1.1.86
   Nicotinamideadeninedinucleotidephosphate-reduced + H+ + 2-aceto-lactate <-> Nicotinamideadeninedinucleotidephosphate + R-2-3-Dihydroxy-3-methylbutanoate  (cytoplasm)
   Genes: Moth_1350

82. 2,3-Dihydroxy-3-methylbutanoate hydro-lyase, EC 4.2.1.9
   R-2-3-Dihydroxy-3-methylbutanoate -> H2O + 2-keto-isovalerate  (cytoplasm)
   Genes: Moth_2259

83. Shikimate:NADP+ 5-oxidoreductase, EC 1.1.1.25
   Nicotinamideadeninedinucleotidephosphate + 3,4,5-Trihydroxy-1-cyclohexenecarboxylic-acid <-> Nicotinamideadeninedinucleotidephosphate-reduced + H+ + 3-Dehydroshikimate  (cytoplasm)
   Genes: Moth_1558

84. acetolactate synthase (Also catalyzes ACHBS), EC 4.1.3.18
   H+ + 2 Pyroracemic-acid -> Carbon-dioxide + 2-aceto-lactate  (cytoplasm)
   Genes: Moth_2256 and Moth_2257 and Moth_2258

85. tetrahydropicolinate succinylase, EC 2.3.1.117
   H2O + Succinyl-coenzyme A + tetrahydrodipicolinate -> CoenzymeA + N-Succinyl-2-L-amino-6-oxoheptanedioate  (cytoplasm)
   Genes: Moth_2485

86. L-O-Phosphoserine phosphohydrolase, EC 3.1.3.3
   H2O + 3-phospho-serine -> L-Serine + Orthophosphoric-acid + H+  (cytoplasm)
   Genes: Moth_1472

87. L-serine ammonia-lyase, EC 4.3.1.17
   L-Serine -> Pyroracemic-acid + Ammonium  (cytoplasm)
   Genes: Moth_1946 and Moth_1947

88. L-Serine hydro-lyase (adding indoleglycerol-phosphate), EC 4.2.1.20
   L-Serine + indol <-> H2O + L-Tryptophan  (cytoplasm)
   Genes: Moth_1336 and Moth_1337

89. 3-Isopropylmalate:NAD+ oxidoreductase, EC 1.1.1.85
   Nicotinamideadeninedinucleotide + 2-D-threo-Hydroxy-3-carboxy-isocaproate <-> H+ + Nicotinamideadeninedinucleotide-reduced + 2-isopropyl-3-oxosuccinate  (cytoplasm)
   Genes: Moth_2252

90. 2-Oxo-4-methyl-3-carboxypentanoate decarboxylation, EC 1.1.1.85
   H+ + 2-isopropyl-3-oxosuccinate -> Carbon-dioxide + 2-ketoisocaproate  (cytoplasm)

91. 3-Phospho-D-glycerate:NAD+ 2-oxidoreductase, EC 1.1.1.95
   Nicotinamideadeninedinucleotide + DL-Glycerate-3-phosphate <-> H+ + Nicotinamideadeninedinucleotide-reduced + 3-phospho-hydroxypyruvate  (cytoplasm)
   Genes: Moth_0020

92. (1S,2R)-1-C-(indol-3-yl)glycerol 3-phosphate, EC 4.1.2.8
   1-(indol-3-yl)glycerol-3-phosphate <-> Glyceraldehyde-3-phosphate + indol  (cytoplasm)
   Genes: Moth_1336 and Moth_1337

93. Chorismate pyruvate-lyase (amino-accepting), EC 4.1.3.27
   Ammonium + Chorismic-acid -> H2O + H+ + Pyroracemic-acid + 2-Aminobenzoate  (cytoplasm)
   Genes: Moth_1341 and Moth_1342

94. Chorismate pyruvatemutase, EC 5.4.99.5
   Chorismic-acid -> prephenate-tyr  (cytoplasm)
   Genes: (Moth_1335 and Moth_1955) or (Moth_2412 and Moth_1955) or (Moth_1343)

95. Prephenate:NAD+ oxidoreductase(decarboxylating), EC 1.3.1.12
   Nicotinamideadeninedinucleotide + prephenate-tyr -> Nicotinamideadeninedinucleotide-reduced + Carbon-dioxide + p-hydroxyphenylpyruvate  (cytoplasm)
   Genes: Moth_1333

96. Prephenate hydro-lyase (decarboxylating), EC 4.2.1.51
   H+ + prephenate-tyr -> H2O + Carbon-dioxide + 3-Phenyl-2-oxopropanoate  (cytoplasm)
   Genes: Moth_1334

97. L-Aspartate ammonia-lyase, EC 3.5.1.38
   Aspartic acid <-> Ammonium + trans-Butenedioic-acid  (cytoplasm)
   Genes: Moth_1273

98. L-Alanine racemase, EC 5.1.1.1
   L-Alanine <-> D-Alanine  (cytoplasm)
   Genes: (Moth_2167) or (Moth_2407)

99. D-AlanineD-Alanine ligase (ADP-forming), EC 6.3.2.4
   Adenosine-5'-triphosphate + 2 D-Alanine -> Orthophosphoric-acid + H+ + Adenosine-5'-diphosphate + D-Ala-D-Ala  (cytoplasm)
   Genes: Moth_1140

100. 4-Guanidinobutanamide amidohydrolase, EC 3.5.1.4
   H2O + 4-Guanidinobutanamide -> Ammonium + 4-Guanidinobutanoate  (cytoplasm)
   Genes: Moth_2086

101. 1-(5-Phospho-D-ribosyl)-ATP:pyrophosphate phosphoribosyl-transferase, EC 2.4.2.17
   Adenosine-5'-triphosphate + 5-phosphoribosyl-1-pyrophosphate -> Pyrophosphate + 1-(5-phospho-D-ribosyl)-ATP  (cytoplasm)
   Genes: Moth_2036 and Moth_2037

102. Phosphoribosyl-ATP pyrophosphohydrolase, EC 3.6.1.31
   H2O + 1-(5-phospho-D-ribosyl)-ATP -> Pyrophosphate + 1-(5-phospho-D-ribosyl)-AMP  (cytoplasm)
   Genes: Moth_2030

103. 1-(5-phospho-D-ribosyl)-AMP 1,6-hydrolase, EC 3.5.4.19
   H2O + 1-(5-phospho-D-ribosyl)-AMP <-> N-(5'-phospho-D-ribosylformimino)-5-amino-1-(5''-phosphoribosyl)-4-imidazolecarboxamide  (cytoplasm)
   Genes: Moth_2030

104. N-(5'-Phospho-D-ribosylformimino)-5-amino-1-, EC 5.3.1.16
   N-(5'-phospho-D-ribosylformimino)-5-amino-1-(5''-phosphoribosyl)-4-imidazolecarboxamide <-> N-(5'-phospho-D-1'-ribulosylformimino)-5-amino-1-(5''-phosphoribosyl)-4-imidazolecarboxamide  (cytoplasm)
   Genes: Moth_2032

105. Phosphoenolpyruvate:D-erythrose-4-phosphate, EC 2.5.1.54
   H2O + Phosphoenolpyruvate + D-Erythrose4-phosphate -> Orthophosphoric-acid + H+ + 3-deoxy-d-arabino-heptulosonate-7-phosphate  (cytoplasm)
   Genes: (Moth_1955 and Moth_1335) or (Moth_1955 and Moth_2412)

106. 2-Dehydro-3-deoxy-D-arabino-heptonate 7-phosphate phosphate-lyase, EC 4.2.3.4
   3-deoxy-d-arabino-heptulosonate-7-phosphate -> Orthophosphoric-acid + H+ + 5-Dehydroquinic-acid  (cytoplasm)
   Genes: Moth_1555

107. 3-Dehydroquinate hydro-lyase, EC 4.2.1.10
   5-Dehydroquinic-acid -> H2O + 3-Dehydroshikimate  (cytoplasm)
   Genes: Moth_1540

108. L-Histidinol-phosphate phosphohydrolase, EC 3.1.3.15
   H2O + L-histidinol-phosphate -> Orthophosphoric-acid + H+ + L-Histidinol  (cytoplasm)
   Genes: Moth_0817

109. histidinol dehydrogenase, EC 1.1.1.23
   H2O + 2 Nicotinamideadeninedinucleotide + L-Histidinol -> L-Histidine + 3 H+ + 2 Nicotinamideadeninedinucleotide-reduced  (cytoplasm)
   Genes: Moth_2035

110. Acetyl-CoA:L-homoserine O-acetyltransferase, EC 2.3.1.31
   Acetyl-coenzyme A + 2-Amino-4-hydroxybutyric-acid -> CoenzymeA + O-Acetyl-L-homoserine  (cytoplasm)
   Genes: Moth_1308

111. 5-Methylthio-5-deoxy-D-ribose-1-phosphate ketol-isomerase, EC 5.3.1.23
   methylthioribose-1-phosphate <-> methylthioribulose-1-phosphate  (cytoplasm)
   Genes: Moth_0703

112. succinyl-diaminopimelate desuccinylase, EC 3.5.1.18
   H2O + N-Succinyl-LL-2,6-diaminoheptanedioate -> LL-2-6-Diaminoheptanedioate + Ethylenesuccinic-acid  (cytoplasm)
   Genes: Moth_1646

113. LL-2,6-Diaminoheptanedioate 2-epimerase, EC 5.1.1.7
   LL-2-6-Diaminoheptanedioate <-> meso-2-6-Diaminoheptanedioate  (cytoplasm)
   Genes: Moth_0888

114. meso-2,6-Diaminoheptanedioate carboxy-lyase, EC 4.1.1.20
   H+ + meso-2-6-Diaminoheptanedioate -> Lysine + Carbon-dioxide  (cytoplasm)
   Genes: Moth_1364

115. L-Lysine 2,3-aminomutase, EC 5.4.3.2
   Lysine <-> L-beta-Lysine  (cytoplasm)
   Genes: Moth_0457

116. L-Lysine carboxy-lyase, EC 4.1.1.18
   Lysine + H+ -> Carbon-dioxide + Pentamethylenediamine  (cytoplasm)
   Genes: Moth_2265

117. threonine-phosphate decarboxylase, EC 4.1.1.81
   H+ + L-Threonine-phosphate -> Carbon-dioxide + (R)-1-Aminopropan-2-yl-phosphate  (cytoplasm)
   Genes: Moth_1104

118. 2-phenylacetamide amidohydrolase, EC 3.5.1.4
   H2O + H+ + 2-Phenylacetamide <-> Ammonium + Phenyl acetate  (cytoplasm)
   Genes: Moth_2086

119. Indole-3-acetamide amidohydrolase, EC 3.5.1.4
   H2O + Indole-3-acetamide -> Ammonium + Indoleacetic-acid  (cytoplasm)
   Genes: Moth_2086

120. Acetamide amidohydrolase, EC 3.5.1.4
   H2O + Acetamide -> Acetate + Ammonium  (cytoplasm)
   Genes: Moth_2086

121. amidase, EC 3.5.1.4
   H2O + Acrylamide -> Ammonium + Acrylate  (cytoplasm)
   Genes: Moth_2086

Subsystem: Amino Acid Metabolism